A KEGG organism pathway
Organism: Telluria mixta (Prokaryotes > Bacteria > Betaproteobacteria > Telluria) (part 2 of 2)
Genes are placed on KEGG's reference pathway by orthology. The organism may not use every step.

Reaction sequence 14 (genes listed for only part of it)
4. Adenosyl cobinamide => Adenosyl cobinamide phosphate. Adenosyl cobinamide + ATP <=> Adenosyl cobinamide phosphate + ADP (R05221, EC 2.7.1.156). Catalysed by adenosylcobinamide kinase / adenosylcobinamide-phosphate guanylyltransferase: cobU (P0M04_05070). Alternatively: Adenosyl cobinamide + GTP <=> Adenosyl cobinamide phosphate + GDP (R06558, EC 2.7.1.156). Catalysed by adenosylcobinamide kinase / adenosylcobinamide-phosphate guanylyltransferase: cobU.
* Alternative to steps 3-4: Adenosyl cobyrinate hexaamide => Adenosyl cobinamide phosphate. Adenosyl cobyrinate hexaamide + D-1-Aminopropan-2-ol O-phosphate + ATP <=> Adenosyl cobinamide phosphate + ADP + Orthophosphate (R06529, EC 6.3.1.10). Catalysed by cobalamin biosynthesis protein CobC: cobD; adenosylcobinamide-phosphate synthase: P0M04_01065, cbiB.
5. Adenosyl cobinamide phosphate => Adenosine-GDP-cobinamide. Adenosyl cobinamide phosphate + GTP <=> Adenosine-GDP-cobinamide + Diphosphate (R05222, EC 2.7.7.62). Catalysed by adenosylcobinamide kinase / adenosylcobinamide-phosphate guanylyltransferase: cobU.
6. New starting compound: Dimethylbenzimidazole => N1-(5-Phospho-alpha-D-ribosyl)-5,6-dimethylbenzimidazole. Reaction R04148. No gene is listed for this step.
7. N1-(5-Phospho-alpha-D-ribosyl)-5,6-dimethylbenzimidazole => alpha-Ribazole. N1-(5-Phospho-alpha-D-ribosyl)-5,6-dimethylbenzimidazole + H2O <=> alpha-Ribazole + Orthophosphate (R04594, EC 3.1.3.73). Catalysed by alpha-ribazole phosphatase: P0M04_05040.
8. Adenosine-GDP-cobinamide + alpha-Ribazole => Cobamide coenzyme. Cobamide coenzyme + GMP <=> Adenosine-GDP-cobinamide + alpha-Ribazole (R05223, EC 2.7.8.26). Catalysed by adenosylcobinamide-GDP ribazoletransferase: P0M04_05035.

Reaction sequence 15 (genes listed for only part of it)
1. Malonyl-[acyl-carrier protein] => Malonyl-[acp] methyl ester. Reaction R09543. No gene is listed for this step.
2. Malonyl-[acp] methyl ester => 3-Ketoglutaryl-[acp] methyl ester. Malonyl-[acp] methyl ester + Malonyl-[acyl-carrier protein] <=> 3-Ketoglutaryl-[acp] methyl ester + CO2 + Acyl-carrier protein (R10115, EC 2.3.1.179, 2.3.1.41). Catalysed by 3-oxoacyl-[acyl-carrier-protein] synthase I: P0M04_21395; 3-oxoacyl-[acyl-carrier-protein] synthase II: fabF (P0M04_14095), fabF (P0M04_19170), P0M04_21410, P0M04_31615.
3. 3-Ketoglutaryl-[acp] methyl ester => 3-Hydroxyglutaryl-[acp] methyl ester. 3-Ketoglutaryl-[acp] methyl ester + NADPH + H+ <=> 3-Hydroxyglutaryl-[acp] methyl ester + NADP+ (R10116, EC 1.1.1.100). Catalysed by 3-oxoacyl-[acyl-carrier protein] reductase: P0M04_17915, fabG (P0M04_19160), fabG (P0M04_21405), P0M04_28790, P0M04_29130, fabG (P0M04_31585).
4. 3-Hydroxyglutaryl-[acp] methyl ester => Enoylglutaryl-[acp] methyl ester. 3-Hydroxyglutaryl-[acp] methyl ester <=> Enoylglutaryl-[acp] methyl ester + H2O (R10117, EC 4.2.1.59). Catalysed by 3-hydroxyacyl-[acyl-carrier-protein] dehydratase: fabZ (P0M04_21800).
5. Enoylglutaryl-[acp] methyl ester => Glutaryl-[acp] methyl ester. Enoylglutaryl-[acp] methyl ester + NADPH + H+ <=> Glutaryl-[acp] methyl ester + NADP+ (R10118, EC 1.3.1.10). Catalysed by enoyl-[acyl-carrier protein] reductase I: fabI (P0M04_22650).
6. Glutaryl-[acp] methyl ester => 3-Ketopimeloyl-[acp] methyl ester. Glutaryl-[acp] methyl ester + Malonyl-[acyl-carrier protein] <=> 3-Ketopimeloyl-[acp] methyl ester + CO2 + Acyl-carrier protein (R10119, EC 2.3.1.179, 2.3.1.41). Catalysed by 3-oxoacyl-[acyl-carrier-protein] synthase I: P0M04_21395; 3-oxoacyl-[acyl-carrier-protein] synthase II: fabF, P0M04_21410, P0M04_31615.
7. 3-Ketopimeloyl-[acp] methyl ester => 3-Hydroxypimeloyl-[acp] methyl ester. 3-Ketopimeloyl-[acp] methyl ester + NADPH + H+ <=> 3-Hydroxypimeloyl-[acp] methyl ester + NADP+ (R10120, EC 1.1.1.100). Catalysed by 3-oxoacyl-[acyl-carrier protein] reductase: P0M04_17915, fabG, P0M04_28790, P0M04_29130.
8. 3-Hydroxypimeloyl-[acp] methyl ester => Enoylpimeloyl-[acp] methyl ester. 3-Hydroxypimeloyl-[acp] methyl ester <=> Enoylpimeloyl-[acp] methyl ester + H2O (R10121, EC 4.2.1.59). Catalysed by 3-hydroxyacyl-[acyl-carrier-protein] dehydratase: fabZ.
9. Enoylpimeloyl-[acp] methyl ester => Pimeloyl-[acyl-carrier protein] methyl ester. Enoylpimeloyl-[acp] methyl ester + NADPH + H+ <=> Pimeloyl-[acyl-carrier protein] methyl ester + NADP+ (R10122, EC 1.3.1.10). Catalysed by enoyl-[acyl-carrier protein] reductase I: fabI.
10. Pimeloyl-[acyl-carrier protein] methyl ester => Pimeloyl-[acyl-carrier protein]. Reaction R09725. No gene is listed for this step.

Reaction sequence 16
1. L-Glutamine => Carbamoyl phosphate. 2 ATP + L-Glutamine + HCO3- + H2O <=> 2 ADP + Orthophosphate + L-Glutamate + Carbamoyl phosphate (R00575, EC 6.3.5.5). Catalysed by carbamoyl-phosphate synthase large subunit: carB (P0M04_31185); carbamoyl-phosphate synthase small subunit: carA (P0M04_31190).
2. Carbamoyl phosphate => N-Carbamoyl-L-aspartate. Carbamoyl phosphate + L-Aspartate <=> Orthophosphate + N-Carbamoyl-L-aspartate (R01397, EC 2.1.3.2). Catalysed by aspartate carbamoyltransferase catalytic subunit: P0M04_12960.
3. N-Carbamoyl-L-aspartate => (S)-Dihydroorotate. (S)-Dihydroorotate + H2O <=> N-Carbamoyl-L-aspartate (R01993, EC 3.5.2.3). Catalysed by dihydroorotase: pyrC (P0M04_10830), P0M04_12965.
4. (S)-Dihydroorotate => Orotate. (S)-Dihydroorotate + Quinone <=> Orotate + Hydroquinone (R01868, EC 1.3.5.2). Catalysed by dihydroorotate dehydrogenase: P0M04_14820.
5. Orotate + 5-Phospho-alpha-D-ribose 1-diphosphate => Orotidine 5'-phosphate. Orotidine 5'-phosphate + Diphosphate <=> Orotate + 5-Phospho-alpha-D-ribose 1-diphosphate (R01870, EC 2.4.2.10). Catalysed by orotate phosphoribosyltransferase: pyrE (P0M04_04690).
6. Orotidine 5'-phosphate => UMP. Orotidine 5'-phosphate <=> UMP + CO2 (R00965, EC 4.1.1.23). Catalysed by orotidine-5'-phosphate decarboxylase: pyrF (P0M04_01315).

Reaction sequence 17 (genes listed for only part of it)
1. Sulfur-carrier protein => Adenylyl-[sulfur-carrier protein]. Reaction R07459. No gene is listed for this step.
2. Adenylyl-[sulfur-carrier protein] => Thiocarboxy-[sulfur-carrier protein]. Reaction R07461. No gene is listed for this step.
3. New starting compound: L-Tyrosine => Iminoglycine. Reaction R10246. No gene is listed for this step.
4. 1-Deoxy-D-xylulose 5-phosphate + Iminoglycine + Thiocarboxy-[sulfur-carrier protein] => 2-[(2R,5Z)-2-Carboxy-4-methylthiazol-5(2H)-ylidene]ethyl phosphate. 1-Deoxy-D-xylulose 5-phosphate + Iminoglycine + Thiocarboxy-[sulfur-carrier protein] <=> 2-[(2R,5Z)-2-Carboxy-4-methylthiazol-5(2H)-ylidene]ethyl phosphate + Sulfur-carrier protein + 2 H2O (R10247, EC 2.8.1.10). Catalysed by thiazole synthase: P0M04_06750.
5. 2-[(2R,5Z)-2-Carboxy-4-methylthiazol-5(2H)-ylidene]ethyl phosphate => 2-(2-Carboxy-4-methylthiazol-5-yl)ethyl phosphate. Reaction R09977. No gene is listed for this step.
6. New starting compound: Aminoimidazole ribotide => 4-Amino-2-methyl-5-(phosphooxymethyl)pyrimidine. Aminoimidazole ribotide + S-Adenosyl-L-methionine <=> 4-Amino-2-methyl-5-(phosphooxymethyl)pyrimidine + 5'-Deoxyadenosine + L-Methionine + Formate + CO (R03472, EC 4.1.99.17). Catalysed by phosphomethylpyrimidine synthase: thiC (P0M04_06740).
7. 4-Amino-2-methyl-5-(phosphooxymethyl)pyrimidine => 4-Amino-5-hydroxymethyl-2-methylpyrimidine diphosphate. ATP + 4-Amino-2-methyl-5-(phosphooxymethyl)pyrimidine <=> ADP + 4-Amino-5-hydroxymethyl-2-methylpyrimidine diphosphate (R04509, EC 2.7.4.7). Catalysed by hydroxymethylpyrimidine/phosphomethylpyrimidine kinase: P0M04_06755, P0M04_12905.
8. 4-Amino-5-hydroxymethyl-2-methylpyrimidine diphosphate + 2-(2-Carboxy-4-methylthiazol-5-yl)ethyl phosphate => Thiamin monophosphate. 4-Amino-5-hydroxymethyl-2-methylpyrimidine diphosphate + 2-(2-Carboxy-4-methylthiazol-5-yl)ethyl phosphate <=> Thiamin monophosphate + Diphosphate + CO2 (R10712, EC 2.5.1.3). Catalysed by thiamine-phosphate pyrophosphorylase: thiE (P0M04_06760).
9. Thiamin monophosphate => Thiamin diphosphate. ATP + Thiamin monophosphate <=> ADP + Thiamin diphosphate (R00617, EC 2.7.4.16). Catalysed by thiamine-monophosphate kinase: thiL (P0M04_11980).

Reaction sequence 18 (genes listed for only part of it)
1. D-Erythrose 4-phosphate <=> 4-Phospho-D-erythronate. Reaction R01825. No gene is listed for this step.
2. 4-Phospho-D-erythronate <=> 2-Oxo-3-hydroxy-4-phosphobutanoate. Reaction R04210. No gene is listed for this step.
3. 2-Oxo-3-hydroxy-4-phosphobutanoate <=> O-Phospho-4-hydroxy-L-threonine. O-Phospho-4-hydroxy-L-threonine + 2-Oxoglutarate <=> 2-Oxo-3-hydroxy-4-phosphobutanoate + L-Glutamate (R05085, EC 2.6.1.52). Catalysed by phosphoserine aminotransferase: serC (P0M04_00775).
4. O-Phospho-4-hydroxy-L-threonine => 2-Amino-3-oxo-4-phosphonooxybutyrate. O-Phospho-4-hydroxy-L-threonine + NAD+ <=> 2-Amino-3-oxo-4-phosphonooxybutyrate + NADH + H+ (R05681, EC 1.1.1.262). Catalysed by 4-hydroxythreonine-4-phosphate dehydrogenase: pdxA (P0M04_11230).
5. 2-Amino-3-oxo-4-phosphonooxybutyrate => 3-Amino-2-oxopropyl phosphate. 2-Amino-3-oxo-4-phosphonooxybutyrate <=> 3-Amino-2-oxopropyl phosphate + CO2 (R07406, EC 1.1.1.262). Catalysed by 4-hydroxythreonine-4-phosphate dehydrogenase: pdxA.
6. 3-Amino-2-oxopropyl phosphate => Pyridoxine phosphate. 3-Amino-2-oxopropyl phosphate + 1-Deoxy-D-xylulose 5-phosphate <=> Pyridoxine phosphate + Orthophosphate + 2 H2O (R05838, EC 2.6.99.2). Catalysed by pyridoxine 5-phosphate synthase: pdxJ (P0M04_19245).
7. Pyridoxine phosphate => Pyridoxal phosphate. Pyridoxine phosphate + Oxygen <=> Hydrogen peroxide + Pyridoxal phosphate (R00278, EC 1.4.3.5). Catalysed by pyridoxamine 5'-phosphate oxidase: pdxH (P0M04_11920).

Reaction sequence 19 (genes listed for only part of it)
1. L-Tryptophan => L-Formylkynurenine. L-Tryptophan + Oxygen <=> L-Formylkynurenine (R00678, EC 1.13.11.11). Catalysed by tryptophan 2,3-dioxygenase: kynA (P0M04_01750), kynA (P0M04_18810).
2. L-Formylkynurenine => L-Kynurenine. Reaction R01959. No gene is listed for this step.
3. L-Kynurenine => 3-Hydroxy-L-kynurenine. Reaction R01960. No gene is listed for this step.
4. 3-Hydroxy-L-kynurenine => 3-Hydroxyanthranilate. 3-Hydroxy-L-kynurenine + H2O <=> 3-Hydroxyanthranilate + L-Alanine (R02668, EC 3.7.1.3). Catalysed by kynureninase: kynU (P0M04_01755), kynU (P0M04_18815).
5. 3-Hydroxyanthranilate => 2-Amino-3-carboxymuconate semialdehyde. Reaction R02665. No gene is listed for this step.
6. 2-Amino-3-carboxymuconate semialdehyde => Quinolinate. Quinolinate + H2O <=> 2-Amino-3-carboxymuconate semialdehyde (R04293). Non-enzymatic.
7. Quinolinate => Nicotinate D-ribonucleotide. Reaction R03348 (nadC), as in step 3 of reaction sequence 7.
8. Nicotinate D-ribonucleotide => Deamino-NAD+. Reaction R03005 (P0M04_13685), as in step 4 of reaction sequence 7.
9. Deamino-NAD+ => NAD+. Reaction R00257 (P0M04_31700), as in step 5 of reaction sequence 7.

Reaction sequence 20 (genes listed for only part of it)
1. D-Glucose 1-phosphate => UDP-glucose. UTP + D-Glucose 1-phosphate <=> Diphosphate + UDP-glucose (R00289, EC 2.7.7.9). Catalysed by UTP--glucose-1-phosphate uridylyltransferase: galU (P0M04_21660); UTP---glucose-1-phosphate uridylyltransferase: P0M04_00340.
2. UDP-glucose => UDP-glucuronate. UDP-glucose + H2O + 2 NAD+ <=> UDP-glucuronate + 2 NADH + 2 H+ (R00286, EC 1.1.1.22). Catalysed by UDPglucose 6-dehydrogenase: P0M04_00720, P0M04_08455.
3. UDP-glucuronate => beta-D-Glucuronoside. Reaction R01383. No gene is listed for this step.
4. beta-D-Glucuronoside => D-Glucuronate. H2O + beta-D-Glucuronoside <=> D-Glucuronate + Alcohol (R01478, EC 3.2.1.31). Catalysed by beta-glucuronidase: P0M04_06120.
5. D-Glucuronate => L-Gulonate. Reaction R01481. No gene is listed for this step.
6. L-Gulonate => L-Gulono-1,4-lactone. L-Gulono-1,4-lactone + H2O <=> L-Gulonate (R02933, EC 3.1.1.17). Catalysed by gluconolactonase: P0M04_02040, P0M04_18300.
7. L-Gulono-1,4-lactone => Ascorbate. Reaction R03184 then R00647 or R10053. No gene is listed for this step.

Reaction sequence 21 (genes listed for only part of it)
1. Tetrahydrofolate => 5,10-Methylenetetrahydrofolate. 5,10-Methylenetetrahydrofolate + Glycine + H2O <=> Tetrahydrofolate + L-Serine (R00945, EC 2.1.2.1). Catalysed by glycine hydroxymethyltransferase: P0M04_32510.
2. 5,10-Methylenetetrahydrofolate <=> 5,10-Methenyltetrahydrofolate. 5,10-Methylenetetrahydrofolate + NADP+ <=> 5,10-Methenyltetrahydrofolate + NADPH (R01220, EC 1.5.1.5). Catalysed by methylenetetrahydrofolate dehydrogenase (NADP+) / methenyltetrahydrofolate cyclohydrolase: folD (P0M04_14260).
3. 5,10-Methenyltetrahydrofolate <=> 10-Formyltetrahydrofolate. 5,10-Methenyltetrahydrofolate + H2O <=> 10-Formyltetrahydrofolate + H+ (R01655, EC 3.5.4.9). Catalysed by methylenetetrahydrofolate dehydrogenase (NADP+) / methenyltetrahydrofolate cyclohydrolase: folD.
4. 10-Formyltetrahydrofolate => Tetrahydrofolate. Reaction R00943. No gene is listed for this step.

Reaction sequence 22 (genes listed for only part of it)
1. L-Valine <=> 3-Methyl-2-oxobutanoic acid. L-Valine + 2-Oxoglutarate <=> 3-Methyl-2-oxobutanoic acid + L-Glutamate (R01214, EC 2.6.1.42). Catalysed by branched-chain amino acid aminotransferase: P0M04_32225.
2. 3-Methyl-2-oxobutanoic acid => 2-Dehydropantoate. 5,10-Methylenetetrahydrofolate + 3-Methyl-2-oxobutanoic acid + H2O <=> Tetrahydrofolate + 2-Dehydropantoate (R01226, EC 2.1.2.11). Catalysed by 3-methyl-2-oxobutanoate hydroxymethyltransferase: panB (P0M04_11645).
3. 2-Dehydropantoate => (R)-Pantoate. Reaction R02472. No gene is listed for this step.
4. New starting compound: L-Aspartate => beta-Alanine. Reaction R00489. No gene is listed for this step.
5. (R)-Pantoate + beta-Alanine => Pantothenate. ATP + (R)-Pantoate + beta-Alanine <=> AMP + Diphosphate + Pantothenate (R02473, EC 6.3.2.1). Catalysed by pantoate--beta-alanine ligase: panC (P0M04_18900).

Further reactions
* Uroporphyrinogen III => Precorrin 2. 2 S-Adenosyl-L-methionine + Uroporphyrinogen III <=> 2 S-Adenosyl-L-homocysteine + Precorrin 2 (R03194, EC 2.1.1.107). Catalysed by uroporphyrin-III C-methyltransferase: cobA (P0M04_00070); uroporphyrin-III C-methyltransferase: P0M04_31820.
* Sirohydrochlorin => Cobalt-sirohydrochlorin. Sirohydrochlorin + Cobalt ion <=> Cobalt-sirohydrochlorin + 2 H+ (R05807, EC 4.99.1.3). Catalysed by sirohydrochlorin cobaltochelatase: P0M04_00095.
* Cobyrinate => Cob(II)yrinate a,c diamide. Cobyrinate + 2 L-Glutamine + 2 ATP + 2 H2O <=> Cob(II)yrinate a,c diamide + 2 L-Glutamate + 2 ADP + 2 Orthophosphate (R05815, EC 6.3.5.11). Catalysed by cobyrinic acid a,c-diamide synthase: P0M04_05065.
* Hydrogenobyrinate => Hydrogenobyrinate a,c diamide. Hydrogenobyrinate + 2 L-Glutamine + 2 ATP + 2 H2O <=> Hydrogenobyrinate a,c diamide + 2 Orthophosphate + 2 L-Glutamate + 2 ADP (R05224, EC 6.3.5.9). Catalysed by cobyrinic acid a,c-diamide synthase: P0M04_05065.
* Hydrogenobyrinate a,c diamide => Cob(II)yrinate a,c diamide. Hydrogenobyrinate a,c diamide + Cobalt ion + ATP + H2O <=> Cob(II)yrinate a,c diamide + Orthophosphate + ADP + H+ (R05227, EC 6.6.1.2). Catalysed by cobaltochelatase CobN: P0M04_31710.
* Demethylmenaquinol => Menaquinol. Demethylmenaquinol + S-Adenosyl-L-methionine <=> Menaquinol + S-Adenosyl-L-homocysteine (R09736, EC 2.1.1.163). Catalysed by demethylmenaquinone methyltransferase / 2-methoxy-6-polyprenyl-1,4-benzoquinol methylase: ubiE.
* Coproporphyrin III => Fe-coproporphyrin III. Fe-coproporphyrin III + 2 H+ <=> Coproporphyrin III + Fe2+ (R11329, EC 4.99.1.9). Catalysed by protoporphyrin/coproporphyrin ferrochelatase: hemH.
* D-Mannose 1-phosphate => GDP-mannose. GTP + D-Mannose 1-phosphate <=> Diphosphate + GDP-mannose (R00885, EC 2.7.7.13). Catalysed by mannose-1-phosphate guanylyltransferase: P0M04_00340.
* 3-Aminopropanal => beta-Alanine. 3-Aminopropanal + NAD+ + H2O <=> beta-Alanine + NADH + H+ (R00904, EC 1.2.1.3). Catalysed by aldehyde dehydrogenase (NAD+): P0M04_03010, P0M04_04865, P0M04_16280, P0M04_19445.
* 8-Amino-7-(carboxyamino)nonanoate => Dethiobiotin. 8-Amino-7-(carboxyamino)nonanoate + ATP <=> Dethiobiotin + ADP + Orthophosphate (R12934, EC 6.3.3.3). Catalysed by dethiobiotin synthetase: bioD.
* Chorismate => 4-Amino-4-deoxychorismate. Chorismate + L-Glutamine <=> 4-Amino-4-deoxychorismate + L-Glutamate (R01716, EC 2.6.1.85). Catalysed by para-aminobenzoate synthetase / 4-amino-4-deoxychorismate lyase: P0M04_08810.
* 4-Amino-4-deoxychorismate => 4-Aminobenzoate. 4-Amino-4-deoxychorismate <=> 4-Aminobenzoate + Pyruvate (R05553, EC 4.1.3.38). Catalysed by para-aminobenzoate synthetase / 4-amino-4-deoxychorismate lyase: P0M04_08810.
* Phylloquinone => Phylloquinol. Phylloquinone + NADH + H+ <=> Phylloquinol + NAD+ (R03816, EC 1.6.5.2). Catalysed by NAD(P)H dehydrogenase (quinone): P0M04_15895; NAD(P)H dehydrogenase (quinone): P0M04_20210, wrbA (P0M04_25445), wrbA (P0M04_27560).
* Heme => Heme O. Heme + H2O + trans,trans-Farnesyl diphosphate <=> Heme O + Diphosphate (R07411, EC 2.5.1.141). Catalysed by heme o synthase: cyoE (P0M04_03685).
* Heme O => Heme A. Heme O + H2O + 2 Acceptor <=> Heme A + 2 Reduced acceptor (R07412, EC 1.17.99.9). Catalysed by heme a synthase: P0M04_03690.
* GTP => 7,8-Dihydroneopterin 3'-triphosphate. GTP + H2O <=> 7,8-Dihydroneopterin 3'-triphosphate + Formate (R00424, EC 3.5.4.16). Catalysed by GTP cyclohydrolase IA: folE.
* 7,8-Dihydroneopterin 3'-triphosphate => 6-Pyruvoyltetrahydropterin. 7,8-Dihydroneopterin 3'-triphosphate <=> 6-Pyruvoyltetrahydropterin + Triphosphate (R04286, EC 4.2.3.12). Catalysed by 6-pyruvoyltetrahydropterin/6-carboxytetrahydropterin synthase: queD (P0M04_26245).
* 4-Methyl-5-(2-phosphooxyethyl)thiazole + 4-Amino-5-hydroxymethyl-2-methylpyrimidine diphosphate => Thiamin monophosphate. 4-Amino-5-hydroxymethyl-2-methylpyrimidine diphosphate + 4-Methyl-5-(2-phosphooxyethyl)thiazole <=> Diphosphate + Thiamin monophosphate (R03223, EC 2.5.1.3). Catalysed by thiamine-phosphate pyrophosphorylase: thiE.
* Menaquinone => Menaquinol. Menaquinone + H+ + NADH <=> Menaquinol + NAD+ (R02964, EC 1.6.5.2). Catalysed by NAD(P)H dehydrogenase (quinone): P0M04_15895; NAD(P)H dehydrogenase (quinone): P0M04_20210, wrbA.
* NAD+ => NADP+. ATP + NAD+ <=> ADP + NADP+ (R00104, EC 2.7.1.23). Catalysed by NAD+ kinase: P0M04_11535.
* Dihydrofolate <=> Folate. Dihydrofolate + NAD+ <=> Folate + NADH + H+ (R02235, EC 1.5.1.3). Catalysed by dihydrofolate reductase: P0M04_27610.
* Folate => Tetrahydrofolate. Tetrahydrofolate + 2 NAD+ <=> Folate + 2 NADH + 2 H+ (R00937, EC 1.5.1.3). Catalysed by dihydrofolate reductase: P0M04_27610.
* Tetrahydrofolate <=> THF-L-glutamate. ATP + Tetrahydrofolate + L-Glutamate <=> ADP + Orthophosphate + THF-L-glutamate (R00942, EC 6.3.2.17). Catalysed by dihydrofolate synthase / folylpolyglutamate synthase: folC.
* Folate => Tetrahydrofolate. Tetrahydrofolate + 2 NADP+ <=> Folate + 2 NADPH + 2 H+ (R00940, EC 1.5.1.3). Catalysed by dihydrofolate reductase: P0M04_27610.
* Dihydrofolate <=> Folate. Dihydrofolate + NADP+ <=> Folate + NADPH + H+ (R02236, EC 1.5.1.3). Catalysed by dihydrofolate reductase: P0M04_27610.
* UDP-glucuronate <=> UDP-D-galacturonate (R01385, EC 5.1.3.6). Catalysed by UDP-glucuronate 4-epimerase: P0M04_08450.
* 4-Amino-5-hydroxymethyl-2-methylpyrimidine => 4-Amino-2-methyl-5-(phosphooxymethyl)pyrimidine. ATP + 4-Amino-5-hydroxymethyl-2-methylpyrimidine <=> ADP + 4-Amino-2-methyl-5-(phosphooxymethyl)pyrimidine (R03471, EC 2.7.1.49). Catalysed by hydroxymethylpyrimidine/phosphomethylpyrimidine kinase: P0M04_06755, P0M04_12905.
* Enzyme N6-(dihydrolipoyl)lysine <=> Enzyme N6-(lipoyl)lysine. Enzyme N6-(dihydrolipoyl)lysine + NAD+ <=> Enzyme N6-(lipoyl)lysine + NADH + H+ (R07618, EC 1.8.1.4). Catalysed by dihydrolipoyl dehydrogenase: P0M04_09975, lpdA (P0M04_14275), lpdA (P0M04_17405), lpdA (P0M04_25715).
* L-Methionine => S-Adenosyl-L-methionine. Orthophosphate + Diphosphate + S-Adenosyl-L-methionine <=> ATP + L-Methionine + H2O (R00177, EC 2.5.1.6). Catalysed by S-adenosylmethionine synthetase: metK (P0M04_07790).
* Nicotinamide => Nicotinate. Nicotinamide + H2O <=> Nicotinate + Ammonia (R01268, EC 3.5.1.19). Catalysed by nicotinamidase/pyrazinamidase: P0M04_20605.
* Nicotinate => Nicotinate D-ribonucleotide. Nicotinate D-ribonucleotide + Diphosphate + ADP + Orthophosphate <=> Nicotinate + 5-Phospho-alpha-D-ribose 1-diphosphate + ATP + H2O + H+ (R01724, EC 6.3.4.21). Catalysed by nicotinate phosphoribosyltransferase: pncB (P0M04_20440).
* Cob(I)alamin => Cobamide coenzyme. ATP + Cob(I)alamin <=> Triphosphate + Cobamide coenzyme (R01492, EC 2.5.1.17). Catalysed by cob(I)alamin adenosyltransferase: P0M04_04085; cob(I)alamin adenosyltransferase: cobO.
* 3-(4-Hydroxyphenyl)pyruvate => Homogentisate. 3-(4-Hydroxyphenyl)pyruvate + Oxygen <=> Homogentisate + CO2 (R02521, EC 1.13.11.27). Catalysed by 4-hydroxyphenylpyruvate dioxygenase: hppD (P0M04_25865).
* L-Cysteine => [Enzyme]-S-sulfanylcysteine. [Enzyme]-cysteine + L-Cysteine <=> [Enzyme]-S-sulfanylcysteine + L-Alanine (R07460, EC 2.8.1.7). Catalysed by cysteine desulfurase: P0M04_07390, P0M04_17860.
* 7,8-Dihydrobiopterin => Tetrahydrobiopterin. Tetrahydrobiopterin + NADP+ <=> 7,8-Dihydrobiopterin + NADPH + H+ (R11765, EC 1.5.1.3). Catalysed by dihydrofolate reductase: P0M04_27610.
* THF-polyglutamate <=> THF-polyglutamate. ATP + THF-polyglutamate(n) + L-Glutamate <=> ADP + Orthophosphate + THF-polyglutamate(n+1) (R04241, EC 6.3.2.17). Catalysed by dihydrofolate synthase / folylpolyglutamate synthase: folC.

Other genes on the map
* P0M04_22615: SCP2 sterol-binding domain-containing protein [K24843]

Name of this pathway: Biosynthesis of cofactors - Telluria mixta
KEGG pathway tmj01240

Modules complete in this genome
* Riboflavin biosynthesis, plants and bacteria, GTP => riboflavin/FMN/FAD (M00125)
* Tetrahydrofolate biosynthesis, GTP => THF (M00126)
* Adenine ribonucleotide biosynthesis, IMP => ADP,ATP (M00049)
* Pyrimidine ribonucleotide biosynthesis, UMP => UDP/UTP,CDP/CTP (M00052)
* NAD biosynthesis, aspartate => quinolinate => NAD (M00115)
* Ubiquinone biosynthesis, prokaryotes, chorismate (+ polyprenyl-PP) => ubiquinol (M00117)
* Glutathione biosynthesis, glutamate => glutathione (M00118)
* Coenzyme A biosynthesis, pantothenate => CoA (M00120)
* Heme biosynthesis, plants and bacteria, glutamate => heme (M00121)
* Biotin biosynthesis, pimeloyl-ACP/CoA => biotin (M00123)
* Lipoic acid biosynthesis, plants and bacteria, octanoyl-ACP => dihydrolipoyl-E2/H (M00881)
* Molybdenum cofactor biosynthesis, GTP => molybdenum cofactor (M00880)
* Ubiquinone biosynthesis, O2-independent, prokaryotes, chorismate (+ polyprenyl-PP) => ubiquinol (M00989)
